Lipopolysaccharide biosynthesis in Wolbachia sp.
Subsystem of Wolbachia sp. endosymbiont of Drosophila melanogaster (ModelSEED/ProjectNotebooks), a genome-scale metabolic model of Wolbachia sp.. It holds 18 reactions and 2 genes.
The model file names no subsystems; reactions are grouped by the subsystem or pathway that their identifiers have in BiGG, VMH, KEGG or MetaCyc, so a group may be only a fragment of its pathway.

reaction | equation | compartment | EC | gene rule | PMID
sedoheptulose 7-phosphate isomerase | Sedoheptulose7-phosphate <-> D-Glycero-D-manno-heptose7-phosphate | cytosol | 5.3.1.28 | INITIAL | -
D-glycero-D-manno-heptose 7-phosphate kinase | ATP + D-Glycero-D-manno-heptose7-phosphate <-> D-Glycero-D-manno-heptose1-7-bisphosphate + ADP | cytosol | 2.7.1.167 | INITIAL | -
D-glycero-D-manno-heptose 1,7-bisphosphate phosphatase | D-Glycero-D-manno-heptose1-7-bisphosphate + H2O -> Phosphate + D-Glycero-D-manno-heptose1-phosphate + H+ | cytosol | 3.1.3.82 | INITIAL | -
D-glycero-D-manno-hepose 1-phosphate adenyltransferase | ATP + D-Glycero-D-manno-heptose1-phosphate <-> ADP-D-glycero-D-manno-heptose + PPi | cytosol | 2.7.7.70 | INITIAL | -
ADP-D-glycero-D-manno-heptose 6-epimerase | ADP-D-glycero-D-manno-heptose <-> ADP-L-glycero-D-manno-heptose | cytosol | 5.1.3.20 | INITIAL | -
2-Dehydro-3-deoxy-D-octonate-8-phosphate | Phosphoenolpyruvate + H2O + D-Arabinose5-phosphate -> Phosphate + 3-Deoxy-D-manno-octulosonate8-phosphate + H+ | cytosol | 2.5.1.55, 4.1.2.16 | GAP | -
3-Deoxy-D-manno-octulosonate-8-phosphate 8-phosphohydrolase | H2O + 3-Deoxy-D-manno-octulosonate8-phosphate -> KDO + Phosphate + H+ | cytosol | 3.1.3.45 | GAP | -
CTP:3-deoxy-D-manno-octulosonate cytidylyltransferase | CTP + KDO -> PPi + CMP-KDO | cytosol | 2.7.7.38 | INITIAL | -
3-deoxy-D-manno-octulosonic acid transferase | Lipid IV(A) + CMP-KDO <-> KDO-lipid IV(A) + CMP | cytosol | 2.4.99.12 | INITIAL | -
3-deoxy-D-manno-octulosonic acid transferase | KDO-lipid IV(A) + CMP-KDO <-> CMP + kdo2-lipid iva | cytosol | 2.4.99.13 | INITIAL | -
Endotoxin Synthesis (lauroyl transferase) | Dodecanoyl-ACP + kdo2-lipid iva -> ACP + Lauroyl-KDO2-lipid IV(A) | cytosol | 2.3.1.-, 2.3.1.241 | INITIAL | -
Endotoxin Synthesis (myristoyl transferase) | Myristoyl-ACP + Lauroyl-KDO2-lipid IV(A) -> kdo2-lipid a + ACP | cytosol | 2.3.1.- | INITIAL | -
(R)-3-Hydroxytetradecanoly-[acyl-carrier-protein]:UDP-N-acetyl- | UDP-N-acetylglucosamine + HMA -> UDP-3-O-(beta-hydroxymyristoyl)-N-acetylglucosamine + ACP | cytosol | 2.3.1.129 | INITIAL | -
UDP-3-O-acetylglucosamine deacetylase | UDP-3-O-(beta-hydroxymyristoyl)-N-acetylglucosamine + H2O <-> UDP-3-O-(beta-hydroxymyristoyl)-D-glucosamine + Acetate | cytosol | 3.5.1.108 | INITIAL | -
UDP-3-O-(3-hydroxymyristoyl)glucosamine acyltransferase | UDP-3-O-(beta-hydroxymyristoyl)-D-glucosamine + HMA -> UDP-2,3-bis(3-hydroxytetradecanoyl)glucosamine + ACP + H+ | cytosol | 2.3.1.191 | INITIAL | -
UDP-2,3-bis(3-hydroxytetradecanoyl)glucosamine diphosphatase | UDP-2,3-bis(3-hydroxytetradecanoyl)glucosamine + H2O -> UMP + Lipid X | cytosol | 3.6.1.54 | INITIAL | -
UDP-2,3-bis(3-hydroxytetradecanoyl)-beta-D-glucosamine:2,3-bis-(3- | UDP-2,3-bis(3-hydroxytetradecanoyl)glucosamine + Lipid X <-> Lipid A disaccharide + UDP | cytosol | 2.4.1.182 | INITIAL | -
ATP:2,3,2',3'-tetrakis(3-hydroxytetradecanoyl)-D-glucosaminyl-beta- | Lipid A disaccharide + ATP <-> ADP + Lipid IV(A) | cytosol | 2.7.1.130 | INITIAL | -